Cardiolipin Biosynthesis CL(14:0/a-15:0/18:2(9Z,11Z)/25:0) (SMP0221617)

Organism: Homo sapiens
Category: Metabolite Pathway / Metabolic

Summary:
Cardiolipin (CL) is an important component of the inner mitochondrial membrane where it constitutes about 20% of the total lipid composition. It is essential for the optimal function of numerous enzymes that are involved in mitochondrial energy metabolism (Wikipedia). Cardiolipin biosynthesis occurs mainly in the mitochondria, but there also exists an alternative synthesis route for CDP-diacylglycerol that takes place in the endoplasmic reticulum. This second route may supplement this pathway. All membrane-localized enzymes are coloured dark green in the image. First, dihydroxyacetone phosphate (or glycerone phosphate) from glycolysis is used by the cytosolic enzyme glycerol-3-phosphate dehydrogenase [NAD(+)] to synthesize sn-glycerol 3-phosphate. Second, the mitochondrial outer membrane enzyme glycerol-3-phosphate acyltransferase esterifies an acyl-group to the sn-1 position of sn-glycerol 3-phosphate to form 1-acyl-sn-glycerol 3-phosphate (lysophosphatidic acid or LPA). Third, the enzyme 1-acyl-sn-glycerol-3-phosphate acyltransferase converts LPA into phosphatidic acid (PA or 1,2-diacyl-sn-glycerol 3-phosphate) by esterifying an acyl-group to the sn-2 position of the glycerol backbone. PA is then transferred to the inner mitochondrial membrane to continue cardiolipin synthesis. Fourth, magnesium-dependent phosphatidate cytidylyltransferase catalyzes the conversion of PA into CDP-diacylglycerol. Fifth, CDP-diacylglycerol--glycerol-3-phosphate 3-phosphatidyltransferase synthesizes phosphatidylglycerophosphate (PGP). Sixth, phosphatidylglycerophosphatase and protein-tyrosine phosphatase dephosphorylates PGP to form phosphatidylglycerol (PG). Last, cardiolipin synthase catalyzes the synthesis of cardiolipin by transferring a phosphatidyl group from a second CDP-diacylglycerol to PG. It requires a divalent metal cation cofactor.

Reactions among these elements:
1. Dihydroxyacetone phosphate + NADH => Glycerol 3-phosphate + NAD; catalysed by Glycerol-3-phosphate dehydrogenase [NAD(+)], cytoplasmic (GPD1)
2. CDP-DG(14:0/18:1(9Z)) + Glycerol 3-phosphate => PGP(14:0/18:1(9Z)) + Cytidine monophosphate; catalysed by CDP-diacylglycerol--glycerol-3-phosphate 3-phosphatidyltransferase, mitochondrial
3. Tetradecanoyl-CoA  + Glycerol 3-phosphate => Coenzyme A + LysoPA(14:0/0:0); catalysed by Glycerol-3-phosphate acyltransferase (GPAM), glycerol-3-phosphate acyltransferase
4. LysoPA(14:0/0:0) + Oleoyl-CoA => Coenzyme A + PA(14:0/18:1(9Z)); catalysed by 1-Acyl-sn-glycerol-3-phosphate acyltransferase epsilon

Proteins:
Glycerol-3-phosphate dehydrogenase [NAD(+)], cytoplasmic (GPD1, P21695); 1-Acyl-sn-glycerol-3-phosphate acyltransferase epsilon (AGPAT5, Q9NUQ2); Phosphatidate cytidylyltransferase 2 (CDS2, O95674); CDP-diacylglycerol--glycerol-3-phosphate 3-phosphatidyltransferase, mitochondrial (PGS1, Q32NB8); Phosphatidylglycerophosphatase and protein-tyrosine phosphatase 1 (PTPMT1, Q8WUK0); Cardiolipin synthase (CRLS1, Q9UJA2); Glycerol-3-phosphate acyltransferase

Genes in the diagram:
GPAM

Metabolites:
CDP-DG(14:0/18:1(9Z)); Coenzyme A; Cytidine monophosphate; Cytidine triphosphate; Dihydroxyacetone phosphate; Glycerol 3-phosphate; Hydrogen Ion; LysoPA(14:0/0:0); NAD; NADH; Oleoyl-CoA; PA(14:0/18:1(9Z)); PG(16:0/16:0); PGP(14:0/18:1(9Z)); Phosphate; Pyrophosphate; Tetradecanoyl-CoA ; Water

References:
PMID 16678169, PMID 21173190, PMID 22409430, PMID 16460752, PMID 24549054, PMID 7772607, PMID 14702039, PMID 17974005